Metabolic pathways - Mycolicibacterium phlei (part 6 of 8)
KEGG pathway mphl01100
Organism: Mycolicibacterium phlei (Prokaryotes > Bacteria > Actinomycetota > Mycolicibacterium)
The steps and any description are KEGG's general ones. This genome's genes are matched to them by orthology.
Only part of this genome's gene assignments is listed here.

Further reactions
- Acetoacetyl-CoA <=> (S)-3-Hydroxybutanoyl-CoA. (S)-3-Hydroxybutanoyl-CoA + NADP+ <=> Acetoacetyl-CoA + NADPH + H+ (R01976, EC 1.1.1.157). Catalysed by 3-hydroxybutyryl-CoA dehydrogenase: mmgB, fadB2.
- (S)-3-Hydroxybutanoyl-CoA <=> (R)-3-Hydroxybutanoyl-CoA (R03276, EC 5.1.2.3). Catalysed by 3-hydroxyacyl-CoA dehydrogenase / enoyl-CoA hydratase / 3-hydroxybutyryl-CoA epimerase: fadJ.
- 3-Oxopropanoate <=> beta-Alanine. beta-Alanine + 2-Oxoglutarate <=> 3-Oxopropanoate + L-Glutamate (R00908, EC 2.6.1.19, 2.6.1.55). Catalysed by 4-aminobutyrate aminotransferase: dat, puuE_2; 4-aminobutyrate aminotransferase / (S)-3-amino-2-methylpropionate transaminase / 5-aminovalerate transaminase: puuE_1; taurine---2-oxoglutarate transaminase: tpa_2 (MPHLCCUG_04432).
- Propanoyl-CoA <=> Propanoyl phosphate. Propanoyl-CoA + Orthophosphate <=> Propanoyl phosphate + CoA (R00921, EC 2.3.1.8). Catalysed by phosphate acetyltransferase: pta.
- Propanoyl-CoA <=> 2-Methylacetoacetyl-CoA. Propanoyl-CoA + Acetyl-CoA <=> CoA + 2-Methylacetoacetyl-CoA (R00927, EC 2.3.1.16). Catalysed by acetyl-CoA acyltransferase: pcaF_1, fadA_1, fadA_3, fadA_4, fadA_5, fadA_6, pcaF_3.
- Propanoyl-CoA <=> Enzyme N6-(S-propyldihydrolipoyl)lysine. Propanoyl-CoA + Enzyme N6-(dihydrolipoyl)lysine <=> CoA + Enzyme N6-(S-propyldihydrolipoyl)lysine (R10998, EC 2.3.1.168). Catalysed by 2-oxoisovalerate dehydrogenase E2 component (dihydrolipoyl transacylase): bkdC.
- L-Glutamate <=> L-Glutamine. L-Glutamine + H2O <=> L-Glutamate + Ammonia (R00256, EC 3.5.1.2, 6.3.5.5). Catalysed by glutaminase: glsA (MPHLCCUG_05111); carbamoyl-phosphate synthase large subunit: carB; carbamoyl-phosphate synthase small subunit: carA; phosphoribosylformylglycinamidine synthase subunit PurQ / glutaminase: purQ.
- L-Glutamate <=> D-Glutamate (R00260, EC 5.1.1.3). Catalysed by glutamate racemase: murI (MPHLCCUG_03880).
- 2-Oxoglutarate <=> L-Glutamate. 2 L-Glutamate + NADP+ <=> L-Glutamine + 2-Oxoglutarate + NADPH + H+ (R00114, EC 1.4.1.13). Catalysed by glutamate synthase (NADPH) large chain: gltB_1, gltB_5; glutamate synthase (NADPH) small chain: gltB_2, gltB_4.
- L-Glutamate <=> (S)-1-Pyrroline-5-carboxylate. (S)-1-Pyrroline-5-carboxylate + NAD+ + 2 H2O <=> L-Glutamate + NADH + H+ (R00707, EC 1.2.1.88). Catalysed by 1-pyrroline-5-carboxylate dehydrogenase: rocA1.
- 2-Oxoglutarate <=> L-Glutamate. L-Glutamate + NAD+ + H2O <=> 2-Oxoglutarate + Ammonia + NADH + H+ (R00243, EC 1.4.1.2). Catalysed by glutamate dehydrogenase: gdh (MPHLCCUG_03643).
- L-erythro-4-Hydroxyglutamate <=> L-1-Pyrroline-3-hydroxy-5-carboxylate. L-1-Pyrroline-3-hydroxy-5-carboxylate + NAD+ + 2 H2O <=> L-erythro-4-Hydroxyglutamate + NADH + H+ (R04444, EC 1.2.1.88). Catalysed by 1-pyrroline-5-carboxylate dehydrogenase: rocA1.
- L-erythro-4-Hydroxyglutamate <=> L-1-Pyrroline-3-hydroxy-5-carboxylate. L-1-Pyrroline-3-hydroxy-5-carboxylate + NADP+ + 2 H2O <=> L-erythro-4-Hydroxyglutamate + NADPH + H+ (R04445, EC 1.2.1.88). Catalysed by 1-pyrroline-5-carboxylate dehydrogenase: rocA1.
- L-erythro-4-Hydroxyglutamate <=> L-4-Hydroxyglutamate semialdehyde. L-erythro-4-Hydroxyglutamate + NADH + H+ <=> L-4-Hydroxyglutamate semialdehyde + NAD+ + H2O (R05051, EC 1.2.1.88). Catalysed by 1-pyrroline-5-carboxylate dehydrogenase: rocA1.
- Glyoxylate <=> Glycolate. Glycolate + Acceptor <=> Glyoxylate + Reduced acceptor (R00476, EC 1.1.99.14). Catalysed by glycolate dehydrogenase FAD-linked subunit: MPHLCCUG_04004, MPHLCCUG_05088, MPHLCCUG_05089.
- Glycine <=> L-2-Amino-3-oxobutanoic acid. Acetyl-CoA + Glycine <=> CoA + L-2-Amino-3-oxobutanoic acid (R00371, EC 2.3.1.29). Catalysed by glycine C-acetyltransferase: kbl (MPHLCCUG_03843).
- Glycine <=> L-Threonine. L-Threonine <=> Glycine + Acetaldehyde (R00751, EC 4.1.2.48). Catalysed by threonine aldolase: ltaE (MPHLCCUG_05033).
- Pyruvate <=> (S)-Lactate. (S)-Lactate + 2 Ferricytochrome c <=> Pyruvate + 2 Ferrocytochrome c + 2 H+ (R00196, EC 1.1.2.3). Catalysed by L-lactate dehydrogenase (cytochrome): mdlB_2 (MPHLCCUG_01565).
- Acetate <=> Acetyl adenylate. ATP + Acetate <=> Diphosphate + Acetyl adenylate (R00316, EC 6.2.1.1). Catalysed by acetyl-CoA synthetase: acsA_1, acsA_3.
- Acetyl adenylate <=> Acetyl-CoA. Acetyl adenylate + CoA <=> AMP + Acetyl-CoA (R00236, EC 6.2.1.1). Catalysed by acetyl-CoA synthetase: acsA_1, acsA_3.
- Acetaldehyde <=> Acetate. Acetaldehyde + NAD+ + H2O <=> Acetate + NADH + H+ (R00710, EC 1.2.1.3). Catalysed by aldehyde dehydrogenase (NAD+): calB_1, ald_1, ald_2, geoB_1, MPHLCCUG_02135, ald_3, geoB_2, ald_4, ald_5, MPHLCCUG_03719, aldA, geoB_4.
- Acetaldehyde <=> Acetate. Acetaldehyde + NADP+ + H2O <=> Acetate + NADPH + H+ (R00711, EC 1.2.1.-). Catalysed by aldehyde dehydrogenase: thcA (MPHLCCUG_02548).
- Methylphosphonate <=> alpha-D-Ribose 1-methylphosphonate 5-triphosphate. ATP + Methylphosphonate <=> alpha-D-Ribose 1-methylphosphonate 5-triphosphate + Adenine (R10185, EC 2.7.8.37). Catalysed by alpha-D-ribose 1-methylphosphonate 5-triphosphate synthase subunit PhnI: phnI (MPHLCCUG_02256); alpha-D-ribose 1-methylphosphonate 5-triphosphate synthase subunit PhnH: phnH (MPHLCCUG_02255); alpha-D-ribose 1-methylphosphonate 5-triphosphate synthase subunit PhnG: MPHLCCUG_02254.
- alpha-D-Ribose 1-methylphosphonate 5-triphosphate <=> alpha-D-Ribose 1-methylphosphonate 5-phosphate. alpha-D-Ribose 1-methylphosphonate 5-triphosphate + H2O <=> alpha-D-Ribose 1-methylphosphonate 5-phosphate + Diphosphate (R10186, EC 3.6.1.63). Catalysed by alpha-D-ribose 1-methylphosphonate 5-triphosphate diphosphatase: phnM (MPHLCCUG_02260).
- alpha-D-Ribose 1-methylphosphonate 5-phosphate <=> alpha-D-Ribose 1,2-cyclic phosphate 5-phosphate. alpha-D-Ribose 1-methylphosphonate 5-phosphate + S-Adenosyl-L-methionine + Reduced acceptor <=> alpha-D-Ribose 1,2-cyclic phosphate 5-phosphate + Methane + L-Methionine + 5'-Deoxyadenosine + Acceptor (R10204, EC 4.7.1.1). Catalysed by alpha-D-ribose 1-methylphosphonate 5-phosphate C-P lyase: phnJ (MPHLCCUG_02257).
- Acetyl phosphate <=> Acetate. Acetyl phosphate + H2O <=> Acetate + Orthophosphate (R00317, EC 3.6.1.7). Catalysed by acylphosphatase: acyP (MPHLCCUG_02094).
- Pyruvate <=> L-Cysteine. L-Cysteine + H2O <=> Hydrogen sulfide + Pyruvate + Ammonia (R00782, EC 4.4.1.1). Catalysed by cystathionine gamma-lyase: mccB.
- L-Cystine <=> Thiocysteine. L-Cystine + H2O <=> Pyruvate + Ammonia + Thiocysteine (R02408, EC 4.4.1.1). Catalysed by cystathionine gamma-lyase: mccB.
- D-Alanine <=> D-Alanyl-D-alanine. ATP + 2 D-Alanine <=> ADP + Orthophosphate + D-Alanyl-D-alanine (R01150, EC 6.3.2.4). Catalysed by D-alanine-D-alanine ligase: ddl (MPHLCCUG_02067).
- Pyruvate <=> Mercaptopyruvate. Mercaptopyruvate + Thioredoxin <=> Hydrogen sulfide + Pyruvate + Thioredoxin disulfide (R03105, EC 2.8.1.2). Catalysed by thiosulfate/3-mercaptopyruvate sulfurtransferase: MPHLCCUG_00711, sseA_1 (MPHLCCUG_01176).
- Pyruvate <=> Acetate. Pyruvate + Ubiquinone + H2O <=> Acetate + Ubiquinol + CO2 (R03145, EC 1.2.5.1). Catalysed by pyruvate dehydrogenase (quinone): poxB (MPHLCCUG_03230).
- L-Cysteine + [Enzyme]-cysteine <=> [Enzyme]-S-sulfanylcysteine. [Enzyme]-cysteine + L-Cysteine <=> [Enzyme]-S-sulfanylcysteine + L-Alanine (R07460, EC 2.8.1.7). Catalysed by cysteine desulfurase: iscS (MPHLCCUG_02014).
- 3-Sulfino-L-alanine <=> Hypotaurine. 3-Sulfino-L-alanine <=> Hypotaurine + CO2 (R02466, EC 4.1.1.15). Catalysed by glutamate decarboxylase: gadB.
- Taurine <=> L-Cysteate. L-Cysteate <=> Taurine + CO2 (R01682, EC 4.1.1.15). Catalysed by glutamate decarboxylase: gadB.
- Taurine <=> Sulfoacetaldehyde. Taurine + 2-Oxoglutarate <=> Sulfoacetaldehyde + L-Glutamate (R01684, EC 2.6.1.55). Catalysed by taurine---2-oxoglutarate transaminase: tpa_2.
- Phosphoenolpyruvate <=> Pyruvate. Nucleoside triphosphate + Pyruvate <=> NDP + Phosphoenolpyruvate (R02320, EC 2.7.1.40). Catalysed by pyruvate kinase: pyk.
- Phosphoenolpyruvate <=> Enolpyruvoyl-2-diphospho-5'-guanosine. Phosphoenolpyruvate + GTP <=> Enolpyruvoyl-2-diphospho-5'-guanosine + Diphosphate (R12646, EC 2.7.7.105). Catalysed by 2-phospho-L-lactate/phosphoenolpyruvate guanylyltransferase: cofC.
- Enolpyruvoyl-2-diphospho-5'-guanosine <=> Dehydro coenzyme F420-0. Enolpyruvoyl-2-diphospho-5'-guanosine + 7,8-Didemethyl-8-hydroxy-5-deazariboflavin <=> GMP + Dehydro coenzyme F420-0 (R12648, EC 2.7.8.28). Catalysed by LPPG:FO 2-phospho-L-lactate transferase: cofD.
- Dehydro coenzyme F420-0 <=> Coenzyme F420-0. Coenzyme F420-0 + FMN <=> Dehydro coenzyme F420-0 + Reduced FMN (R12720, EC 1.3.8.17). Catalysed by dehydro coenzyme F420 reductase / coenzyme F420-0:L-glutamate ligase / coenzyme F420-1:gamma-L-glutamate ligase: fbiB_3.
- Oxaloacetate <=> L-Aspartate. L-Aspartate + H2O + Oxygen <=> Oxaloacetate + Ammonia + Hydrogen peroxide (R00357, EC 1.4.3.16). Catalysed by L-aspartate oxidase: nadB_1.
- 2-Oxoglutarate <=> Succinyl-CoA. 2-Oxoglutarate + CoA + NAD+ <=> Succinyl-CoA + CO2 + NADH + H+ (R08549, EC 1.2.1.105). Catalysed by dihydrolipoyl dehydrogenase: lpdC; multifunctional 2-oxoglutarate metabolism enzyme: kgd.
- D-Glutamate <=> D-Glutamine. D-Glutamine + H2O <=> D-Glutamate + Ammonia (R01579, EC 3.5.1.2). Catalysed by glutaminase: glsA; phosphoribosylformylglycinamidine synthase subunit PurQ / glutaminase: purQ.
- (3S)-Citramalyl-CoA <=> (S)-2-Methylmalate. Succinyl-CoA + (S)-2-Methylmalate <=> Succinate + (3S)-Citramalyl-CoA (R03154, EC 2.8.3.22). Catalysed by itaconate CoA-transferase: frc_4 (MPHLCCUG_03775).
- 2-Hydroxy-2,4-pentadienoate <=> 2-Hydroxy-6-oxonona-2,4-diene-1,9-dioate. 2-Hydroxy-2,4-pentadienoate + Succinate <=> 2-Hydroxy-6-oxonona-2,4-diene-1,9-dioate + H2O (R02603, EC 3.7.1.14). Catalysed by 2-hydroxy-6-oxonona-2,4-dienedioate hydrolase: mhpC_1, hsaD_4.
- 2-Methylpropanoyl-CoA <=> 2-Methylprop-2-enoyl-CoA. 2-Methylpropanoyl-CoA + Acceptor <=> 2-Methylprop-2-enoyl-CoA + Reduced acceptor (R02661, EC 1.3.8.5, 1.3.8.7). Catalysed by acyl-CoA dehydrogenase: acrC_1, mmgC_4, mmgC_5, acrC_7, caiA, acd_3, acdA_9, bbsG_2, bbsG_3, mmgC_13, MPHLCCUG_03776; short-chain 2-methylacyl-CoA dehydrogenase: acdA_10 (MPHLCCUG_03665).
- 2-Methylprop-2-enoyl-CoA <=> (S)-3-Hydroxyisobutyryl-CoA. 2-Methylprop-2-enoyl-CoA + H2O <=> (S)-3-Hydroxyisobutyryl-CoA (R04224, EC 4.2.1.17). Catalysed by enoyl-CoA hydratase: MPHLCCUG_01989, echA8_11, MPHLCCUG_03658, echA8_17; 3-hydroxyacyl-CoA dehydrogenase / enoyl-CoA hydratase / 3-hydroxybutyryl-CoA epimerase: fadJ.
- (S)-3-Hydroxyisobutyrate <=> (S)-Methylmalonate semialdehyde. (S)-3-Hydroxyisobutyrate + NAD+ <=> (S)-Methylmalonate semialdehyde + NADH + H+ (R05066, EC 1.1.1.31). Catalysed by 3-hydroxyisobutyrate dehydrogenase: mmsB (MPHLCCUG_01362).
- (S)-Methylmalonate semialdehyde <=> Propanoyl-CoA. (S)-Methylmalonate semialdehyde + CoA + NAD+ <=> Propanoyl-CoA + CO2 + NADH + H+ (R00935, EC 1.2.1.27). Catalysed by malonate-semialdehyde dehydrogenase (acetylating) / methylmalonate-semialdehyde dehydrogenase: mmsA_1, mmsA_2.
- (S)-Methylmalonate semialdehyde <=> Methylmalonate. (S)-Methylmalonate semialdehyde + NAD+ + H2O <=> Methylmalonate + NADH + H+ (R03869, EC 1.2.1.3). Catalysed by aldehyde dehydrogenase (NAD+): calB_1, ald_1, ald_2, geoB_1, MPHLCCUG_02135, ald_3, geoB_2, ald_4, ald_5, MPHLCCUG_03719, aldA, geoB_4.
- (S)-Methylmalonate semialdehyde <=> L-3-Aminoisobutanoate. L-3-Aminoisobutanoate + 2-Oxoglutarate <=> (S)-Methylmalonate semialdehyde + L-Glutamate (R04188, EC 2.6.1.22). Catalysed by 4-aminobutyrate aminotransferase / (S)-3-amino-2-methylpropionate transaminase / 5-aminovalerate transaminase: puuE_1.
- 2-Methylpropanoyl-CoA <=> [Dihydrolipoyllysine-residue (2-methylpropanoyl)transferase] S-(2-methylpropanoyl)dihydrolipoyllysine. 2-Methylpropanoyl-CoA + Enzyme N6-(dihydrolipoyl)lysine <=> CoA + [Dihydrolipoyllysine-residue (2-methylpropanoyl)transferase] S-(2-methylpropanoyl)dihydrolipoyllysine (R02662, EC 2.3.1.168). Catalysed by 2-oxoisovalerate dehydrogenase E2 component (dihydrolipoyl transacylase): bkdC.
- D-Phenylalanine <=> Phenylpyruvate. D-Phenylalanine + H2O + Quinone <=> Phenylpyruvate + Ammonia + Hydroquinone (R01374, EC 1.4.5.1). Catalysed by D-amino-acid dehydrogenase: dadA_1 (MPHLCCUG_00621).
- 2-Phenylacetamide <=> Phenylacetic acid. 2-Phenylacetamide + H2O <=> Phenylacetic acid + Ammonia (R02540, EC 3.5.1.4). Catalysed by amidase: nylA_1 (MPHLCCUG_02163), aam (MPHLCCUG_03463), nylA_2 (MPHLCCUG_04304).
- L-Phenylalanine <=> 2-Phenylacetamide. L-Phenylalanine + Oxygen <=> 2-Phenylacetamide + CO2 (R00698, EC 1.11.1.21). Catalysed by catalase-peroxidase: katG2 (MPHLCCUG_02483).
- 4-Coumaryl alcohol <=> p-Hydroxyphenyl lignin (R04007, EC 1.11.1.21). Catalysed by catalase-peroxidase: katG2.
- Coniferyl alcohol <=> Guaiacyl lignin (R02596, EC 1.11.1.21). Catalysed by catalase-peroxidase: katG2.
- Sinapyl alcohol <=> Syringyl lignin (R03919, EC 1.11.1.21). Catalysed by catalase-peroxidase: katG2.
- Itaconate <=> Itaconyl-CoA. ATP + Itaconate + CoA <=> ADP + Orthophosphate + Itaconyl-CoA (R02404, EC 6.2.1.5). Catalysed by succinyl-CoA synthetase alpha subunit: sucD; succinyl-CoA synthetase beta subunit: sucC.
- Itaconate <=> Itaconyl-CoA. Succinyl-CoA + Itaconate <=> Succinate + Itaconyl-CoA (R02407, EC 2.8.3.-). Catalysed by itaconate CoA-transferase: frc_4.
- D-Fructose 6-phosphate <=> D-Fructose 1,6-bisphosphate. Diphosphate + D-Fructose 6-phosphate <=> Orthophosphate + D-Fructose 1,6-bisphosphate (R00764, EC 2.7.1.90). Catalysed by ATP-dependent phosphofructokinase / diphosphate-dependent phosphofructokinase: pfkA.
- D-Ribulose 5-phosphate <=> D-Ribulose. ATP + D-Ribulose <=> ADP + D-Ribulose 5-phosphate (R01526, EC 2.7.1.16). Catalysed by L-ribulokinase: araB (MPHLCCUG_01557).
- GTP <=> GMP. GTP + H2O <=> GMP + Diphosphate (R00426, EC 3.6.1.9). Catalysed by nucleoside triphosphate diphosphatase: mazG.
- GTP <=> Guanosine 3'-diphosphate 5'-triphosphate. ATP + GTP <=> AMP + Guanosine 3'-diphosphate 5'-triphosphate (R00429, EC 2.7.6.5). Catalysed by GTP diphosphokinase / guanosine-3',5'-bis(diphosphate) 3'-diphosphatase: relA (MPHLCCUG_03016).
- Guanosine 3'-diphosphate 5'-triphosphate <=> Guanosine 3',5'-bis(diphosphate). Guanosine 3'-diphosphate 5'-triphosphate + H2O <=> Guanosine 3',5'-bis(diphosphate) + Orthophosphate (R03409, EC 3.6.1.11, 3.6.1.40). Catalysed by exopolyphosphatase / guanosine-5'-triphosphate,3'-diphosphate pyrophosphatase: gppA_1 (MPHLCCUG_04353), gppA_2 (MPHLCCUG_04506).
- Guanosine 3',5'-bis(diphosphate) <=> GDP. Guanosine 3',5'-bis(diphosphate) + H2O <=> GDP + Diphosphate (R00336, EC 3.1.7.2). Catalysed by GTP diphosphokinase / guanosine-3',5'-bis(diphosphate) 3'-diphosphatase: relA.
- GDP <=> GTP. GTP + Pyruvate <=> GDP + Phosphoenolpyruvate (R00430, EC 2.7.1.40). Catalysed by pyruvate kinase: pyk.
- GTP <=> 3',5'-Cyclic GMP. GTP <=> 3',5'-Cyclic GMP + Diphosphate (R00434, EC 4.6.1.1). Catalysed by adenylate cyclase: cyaB_1 (MPHLCCUG_00417), cya_2 (MPHLCCUG_02773), cyaB_3 (MPHLCCUG_03830), MPHLCCUG_03993.
- Guanosine <=> Guanine. Guanosine + H2O <=> Guanine + D-Ribose (R01677, EC 3.2.2.1). Catalysed by purine nucleosidase: rihA (MPHLCCUG_01462).
- Guanine <=> GMP. GMP + Diphosphate <=> Guanine + 5-Phospho-alpha-D-ribose 1-diphosphate (R01229, EC 2.4.2.8). Catalysed by hypoxanthine phosphoribosyltransferase: hpt (MPHLCCUG_00434).
- Xanthosine <=> Xanthine. Xanthosine + H2O <=> Xanthine + D-Ribose (R02143, EC 3.2.2.1). Catalysed by purine nucleosidase: rihA.
- Xanthine <=> Xanthosine 5'-phosphate. Xanthosine 5'-phosphate + Diphosphate <=> Xanthine + 5-Phospho-alpha-D-ribose 1-diphosphate (R02142, EC 2.4.2.8). Catalysed by hypoxanthine phosphoribosyltransferase: hpt.
- Xanthosine 5'-phosphate <=> Xanthosine. Xanthosine 5'-phosphate + H2O <=> Xanthosine + Orthophosphate (R02719, EC 3.1.3.5). Catalysed by 5'-nucleotidase: MPHLCCUG_01997; 5'-nucleotidase: nagD_1.
- Xanthosine <=> Xanthine. Xanthosine + Orthophosphate <=> Xanthine + alpha-D-Ribose 1-phosphate (R02297, EC 2.4.2.1). Catalysed by purine-nucleoside phosphorylase: punA.
- dGTP <=> dGMP. dGTP + H2O <=> dGMP + Diphosphate (R01855, EC 3.6.1.-). Catalysed by XTP/dITP diphosphohydrolase: MPHLCCUG_03877.
- dGTP <=> Deoxyguanosine. dGTP + H2O <=> Deoxyguanosine + Triphosphate (R01856, EC 3.1.5.1). Catalysed by dGTPase: dgt (MPHLCCUG_03455).
- Deoxyguanosine <=> dGMP. dGMP + H2O <=> Deoxyguanosine + Orthophosphate (R01968, EC 3.1.3.5). Catalysed by 5'-nucleotidase: MPHLCCUG_01997; 5'-nucleotidase: nagD_1.
- Deoxyguanosine <=> Guanine. Deoxyguanosine + Orthophosphate <=> Guanine + 2-Deoxy-D-ribose 1-phosphate (R01969, EC 2.4.2.1). Catalysed by purine-nucleoside phosphorylase: punA.
- Dihydrofolate <=> Folate. Dihydrofolate + NAD+ <=> Folate + NADH + H+ (R02235, EC 1.5.1.3). Catalysed by dihydrofolate reductase: folA_1.
- Folate <=> Tetrahydrofolate. Tetrahydrofolate + 2 NAD+ <=> Folate + 2 NADH + 2 H+ (R00937, EC 1.5.1.3). Catalysed by dihydrofolate reductase: folA_1.
- Tetrahydrofolate <=> 10-Formyltetrahydrofolate. 10-Formyltetrahydrofolate + H2O <=> Formate + Tetrahydrofolate (R00944, EC 3.5.1.10). Catalysed by formyltetrahydrofolate deformylase: purU (MPHLCCUG_01884).
- Tetrahydrofolate <=> 10-Formyltetrahydrofolate. L-Methionyl-tRNA + 10-Formyltetrahydrofolate <=> Tetrahydrofolate + N-Formylmethionyl-tRNA (R03940, EC 2.1.2.9). Catalysed by methionyl-tRNA formyltransferase: fmt_1 (MPHLCCUG_02926), fmt_2 (MPHLCCUG_02958).
- Tetrahydrofolate <=> 5,10-Methenyltetrahydrofolate. 5'-Phosphoribosylglycinamide + 5,10-Methenyltetrahydrofolate + H2O <=> 5'-Phosphoribosyl-N-formylglycinamide + Tetrahydrofolate (R04326, EC 2.1.2.2). Catalysed by phosphoribosylglycinamide formyltransferase 1: purN.
- Folate <=> Tetrahydrofolate. Tetrahydrofolate + 2 NADP+ <=> Folate + 2 NADPH + 2 H+ (R00940, EC 1.5.1.3). Catalysed by dihydrofolate reductase: folA_1.
- Dihydrofolate <=> Folate. Dihydrofolate + NADP+ <=> Folate + NADPH + H+ (R02236, EC 1.5.1.3). Catalysed by dihydrofolate reductase: folA_1.
- L-Methionine <=> Methanethiol. O-Acetyl-L-homoserine + Methanethiol <=> L-Methionine + Acetate (R00651, EC 2.5.1.49). Catalysed by O-acetylhomoserine (thiol)-lyase: mdeA (MPHLCCUG_01490).
- Thiosulfate <=> Sulfite. Thiosulfate + Cyanide ion <=> Sulfite + Thiocyanate (R01931, EC 2.8.1.1). Catalysed by thiosulfate/3-mercaptopyruvate sulfurtransferase: MPHLCCUG_00711, sseA_1.
- Adenylyl sulfate <=> P1,P4-Bis(5'-adenosyl)tetraphosphate. Adenylyl sulfate + ATP <=> Sulfate + P1,P4-Bis(5'-adenosyl)tetraphosphate (R01618, EC 2.7.7.53). Catalysed by ATP adenylyltransferase: MPHLCCUG_03043.
- AMP <=> Adenosine. ATP + Adenosine <=> ADP + AMP (R00185, EC 2.7.1.20). Catalysed by adenosine kinase: adoK (MPHLCCUG_03334).
- Adenosine <=> Adenine. Adenosine + H2O <=> Adenine + D-Ribose (R01245, EC 3.2.2.1). Catalysed by purine nucleosidase: rihA.
- Adenosine <=> Adenine. Adenosine + Orthophosphate <=> Adenine + alpha-D-Ribose 1-phosphate (R01561, EC 2.4.2.1). Catalysed by purine-nucleoside phosphorylase: punA; purine-nucleoside/S-methyl-5'-thioadenosine phosphorylase / adenosine deaminase: yfiH.
- AMP <=> Adenine. AMP + Diphosphate <=> Adenine + 5-Phospho-alpha-D-ribose 1-diphosphate (R00190, EC 2.4.2.7). Catalysed by adenine phosphoribosyltransferase: apt (MPHLCCUG_03017).
- P1,P4-Bis(5'-adenosyl)tetraphosphate <=> ADP. ADP + ATP <=> Orthophosphate + P1,P4-Bis(5'-adenosyl)tetraphosphate (R00126, EC 2.7.7.53). Catalysed by ATP adenylyltransferase: MPHLCCUG_03043.
- ATP <=> AMP. ATP + H2O <=> AMP + Diphosphate (R00087, EC 3.6.1.9). Catalysed by nucleoside triphosphate diphosphatase: mazG.
- ATP <=> 3',5'-Cyclic AMP. ATP <=> 3',5'-Cyclic AMP + Diphosphate (R00089, EC 4.6.1.1). Catalysed by adenylate cyclase: cyaB_1, cya_2, cyaB_3, MPHLCCUG_03993.
- dATP <=> dADP. dATP + Pyruvate <=> dADP + Phosphoenolpyruvate (R01138, EC 2.7.1.40). Catalysed by pyruvate kinase: pyk.
- dADP <=> dAMP. ATP + dAMP <=> ADP + dADP (R01547, EC 2.7.4.3). Catalysed by adenylate kinase: adk.
- dAMP <=> Deoxyadenosine. dAMP + H2O <=> Deoxyadenosine + Orthophosphate (R02088, EC 3.1.3.5). Catalysed by 5'-nucleotidase: MPHLCCUG_01997; 5'-nucleotidase: nagD_1.
- Deoxyadenosine <=> Deoxyinosine. Deoxyadenosine + H2O <=> Deoxyinosine + Ammonia (R02556, EC 3.5.4.4). Catalysed by adenosine deaminase: MPHLCCUG_01514.
- Deoxyadenosine <=> Adenine. Deoxyadenosine + Orthophosphate <=> Adenine + 2-Deoxy-D-ribose 1-phosphate (R02557, EC 2.4.2.1). Catalysed by purine-nucleoside phosphorylase: punA.
- Dimethyl sulfone <=> Methanesulfonic acid. Dimethyl sulfone + 2 Reduced FMN + 2 Oxygen <=> Methanesulfonic acid + Formaldehyde + 2 FMN + 2 H2O (R10203, EC 1.14.14.35). Catalysed by dimethylsulfone monooxygenase: msuD_1 (MPHLCCUG_00939).
- Methanesulfonic acid <=> Sulfite. Methanesulfonic acid + NADH + H+ + Oxygen <=> Formaldehyde + NAD+ + Sulfite + H2O (R09513, EC 1.14.13.111). Catalysed by toluene monooxygenase system ferredoxin subunit: tmoC.
- Methanesulfonic acid <=> Sulfite. Methanesulfonic acid + Reduced FMN + Oxygen <=> FMN + Sulfite + H2O + Formaldehyde (R10206, EC 1.14.14.34, 1.14.14.5). Catalysed by FMN reductase: ssuE (MPHLCCUG_00918); alkanesulfonate monooxygenase: ssuD_2 (MPHLCCUG_01148), msuD_2 (MPHLCCUG_02571).
- Cob(I)yrinate a,c diamide <=> Adenosyl cobyrinate a,c diamide. Cob(I)yrinate a,c diamide + ATP <=> Adenosyl cobyrinate a,c diamide + Triphosphate (R05220, EC 2.5.1.17). Catalysed by cob(I)alamin adenosyltransferase: cobO.
- 1-(5'-Phosphoribosyl)-5-amino-4-imidazolecarboxamide <=> 5-Amino-4-imidazolecarboxyamide. 1-(5'-Phosphoribosyl)-5-amino-4-imidazolecarboxamide + Diphosphate <=> 5-Amino-4-imidazolecarboxyamide + 5-Phospho-alpha-D-ribose 1-diphosphate (R04378, EC 2.4.2.7). Catalysed by adenine phosphoribosyltransferase: apt.
- Inosine <=> Hypoxanthine. Inosine + H2O <=> Hypoxanthine + D-Ribose (R01770, EC 3.2.2.1). Catalysed by purine nucleosidase: rihA.
- Hypoxanthine <=> Deoxyinosine. Deoxyinosine + Orthophosphate <=> Hypoxanthine + 2-Deoxy-D-ribose 1-phosphate (R02748, EC 2.4.2.1). Catalysed by purine-nucleoside phosphorylase: punA.
- IMP <=> Hypoxanthine. IMP + Diphosphate <=> Hypoxanthine + 5-Phospho-alpha-D-ribose 1-diphosphate (R01132, EC 2.4.2.8). Catalysed by hypoxanthine phosphoribosyltransferase: hpt.
- IMP <=> GMP. IMP + Ammonia + NADP+ <=> GMP + NADPH + H+ (R01134, EC 1.7.1.7). Catalysed by GMP reductase: guaB_2 (MPHLCCUG_02365).
- Dimethylallyl diphosphate <=> tRNA containing 6-isopentenyladenosine. Dimethylallyl diphosphate + tRNA adenine <=> Diphosphate + tRNA containing 6-isopentenyladenosine (R01122, EC 2.5.1.75). Catalysed by tRNA dimethylallyltransferase: miaA (MPHLCCUG_03133).
- 3-Methyl-2-oxobutanoic acid <=> L-Valine. L-Valine + Pyruvate <=> 3-Methyl-2-oxobutanoic acid + L-Alanine (R01215, EC 2.6.1.66). Catalysed by alanine-synthesizing transaminase: alaA.
- 3-Methyl-2-oxobutanoic acid <=> [Dihydrolipoyllysine-residue (2-methylpropanoyl)transferase] S-(2-methylpropanoyl)dihydrolipoyllysine. 3-Methyl-2-oxobutanoic acid + Enzyme N6-(lipoyl)lysine <=> [Dihydrolipoyllysine-residue (2-methylpropanoyl)transferase] S-(2-methylpropanoyl)dihydrolipoyllysine + CO2 (R01701, EC 1.2.4.4). Catalysed by 2-oxoisovalerate dehydrogenase E1 component subunit alpha: bkdA; 2-oxoisovalerate dehydrogenase E1 component subunit beta: bkdB.
- 2-Oxobutanoate <=> 2-(alpha-Hydroxypropyl)thiamine diphosphate. 2-Oxobutanoate + Thiamin diphosphate <=> 2-(alpha-Hydroxypropyl)thiamine diphosphate + CO2 (R10996, EC 1.2.4.4). Catalysed by 2-oxoisovalerate dehydrogenase E1 component subunit alpha: bkdA; 2-oxoisovalerate dehydrogenase E1 component subunit beta: bkdB.
- 2-(alpha-Hydroxypropyl)thiamine diphosphate <=> Enzyme N6-(S-propyldihydrolipoyl)lysine. 2-(alpha-Hydroxypropyl)thiamine diphosphate + Enzyme N6-(lipoyl)lysine <=> Enzyme N6-(S-propyldihydrolipoyl)lysine + Thiamin diphosphate (R10997, EC 1.2.4.4). Catalysed by 2-oxoisovalerate dehydrogenase E1 component subunit alpha: bkdA; 2-oxoisovalerate dehydrogenase E1 component subunit beta: bkdB.
- (S)-3-Methyl-2-oxopentanoic acid <=> [Dihydrolipoyllysine-residue (2-methylpropanoyl)transferase] S-(2-methylbutanoyl)dihydrolipoyllysine. (S)-3-Methyl-2-oxopentanoic acid + Enzyme N6-(lipoyl)lysine <=> [Dihydrolipoyllysine-residue (2-methylpropanoyl)transferase] S-(2-methylbutanoyl)dihydrolipoyllysine + CO2 (R04225, EC 1.2.4.4). Catalysed by 2-oxoisovalerate dehydrogenase E1 component subunit alpha: bkdA; 2-oxoisovalerate dehydrogenase E1 component subunit beta: bkdB.
- (S)-2-Methylbutanoyl-CoA <=> [Dihydrolipoyllysine-residue (2-methylpropanoyl)transferase] S-(2-methylbutanoyl)dihydrolipoyllysine. (S)-2-Methylbutanoyl-CoA + Enzyme N6-(dihydrolipoyl)lysine <=> CoA + [Dihydrolipoyllysine-residue (2-methylpropanoyl)transferase] S-(2-methylbutanoyl)dihydrolipoyllysine (R03174, EC 2.3.1.168). Catalysed by 2-oxoisovalerate dehydrogenase E2 component (dihydrolipoyl transacylase): bkdC.
- alpha-D-Glucose <=> D-Fructose (R00878, EC 5.3.1.5). Catalysed by xylose isomerase: xylA (MPHLCCUG_00504).
- D-Fructose <=> D-Fructose 6-phosphate. ATP + D-Fructose <=> ADP + D-Fructose 6-phosphate (R00760, EC 2.7.1.4). Catalysed by fructokinase: kdgK (MPHLCCUG_00883).
- D-Fructose 1-phosphate <=> Glycerone phosphate. D-Fructose 1-phosphate <=> Glycerone phosphate + D-Glyceraldehyde (R02568, EC 4.1.2.13). Catalysed by fructose-bisphosphate aldolase, class I: fda; fructose-bisphosphate aldolase, class II: fba.
- alpha-D-Glucose <=> beta-D-Glucose (R01602, EC 5.1.3.3). Catalysed by aldose 1-epimerase: MPHLCCUG_04700.
- beta-D-Glucose <=> beta-D-Glucose 6-phosphate. ATP + beta-D-Glucose <=> ADP + beta-D-Glucose 6-phosphate (R01600, EC 2.7.1.2). Catalysed by glucokinase: nanK.
- beta-D-Glucose <=> beta-D-Glucose 6-phosphate. Polyphosphate + beta-D-Glucose <=> Polyphosphate + beta-D-Glucose 6-phosphate (R02187, EC 2.7.1.63). Catalysed by polyphosphate glucokinase: ppgK.
- CTP <=> CMP. CTP + H2O <=> CMP + Diphosphate (R00515, EC 3.6.1.9, 3.6.1.-). Catalysed by nucleoside triphosphate diphosphatase: mazG; nucleoside triphosphate pyrophosphatase: yhdE (MPHLCCUG_01590).
- CMP <=> Cytidine. CMP + H2O <=> Cytidine + Orthophosphate (R00511, EC 3.1.3.5). Catalysed by 5'-nucleotidase: MPHLCCUG_01997; 5'-nucleotidase: nagD_1.
- Cytidine <=> Uridine. Cytidine + H2O <=> Uridine + Ammonia (R01878, EC 3.5.4.5). Catalysed by cytidine deaminase: cdd (MPHLCCUG_01512).
- CDP <=> CMP. ATP + CMP <=> ADP + CDP (R00512, EC 2.7.4.25). Catalysed by CMP/dCMP kinase: cmk (MPHLCCUG_02285).
- dCTP <=> dUTP. dCTP + H2O <=> dUTP + Ammonia (R02325, EC 3.5.4.13). Catalysed by dCTP deaminase: dcd (MPHLCCUG_04723).
- dUDP <=> dUMP. ATP + dUMP <=> ADP + dUDP (R02098, EC 2.7.4.9). Catalysed by dTMP kinase: tmk.
- (3S,5S)-3,5-Diaminohexanoate <=> (S)-5-Amino-3-oxohexanoic acid. (3S,5S)-3,5-Diaminohexanoate + H2O + NAD+ <=> (S)-5-Amino-3-oxohexanoic acid + Ammonia + NADH + H+ (R03349, EC 1.4.1.11). Catalysed by L-erythro-3,5-diaminohexanoate dehydrogenase: kdd (MPHLCCUG_04685).
- (S)-5-Amino-3-oxohexanoic acid <=> L-3-Aminobutyryl-CoA. (S)-5-Amino-3-oxohexanoic acid + Acetyl-CoA <=> L-3-Aminobutyryl-CoA + Acetoacetate (R10564, EC 2.3.1.247). Catalysed by 3-keto-5-aminohexanoate cleavage enzyme: kce_2 (MPHLCCUG_04683).
- L-3-Aminobutyryl-CoA <=> Crotonoyl-CoA. L-3-Aminobutyryl-CoA <=> Crotonoyl-CoA + Ammonia (R03030, EC 4.3.1.14). Catalysed by 3-aminobutyryl-CoA ammonia-lyase: kal (MPHLCCUG_04684).
- Cadaverine <=> 5-Aminopentanal. Cadaverine + H2O + Oxygen <=> 5-Aminopentanal + Ammonia + Hydrogen peroxide (R06740, EC 1.4.3.21). Catalysed by primary-amine oxidase: maoII (MPHLCCUG_02168).
- L-Serine <=> L-Cysteine. L-Serine + Hydrogen sulfide <=> L-Cysteine + H2O (R00891, EC 4.2.1.22). Catalysed by cystathionine beta-synthase: cbs.
- L-Serine <=> 5,10-Methylenetetrahydromethanopterin. L-Serine + 5,6,7,8-Tetrahydromethanopterin <=> 5,10-Methylenetetrahydromethanopterin + Glycine + H2O (R09099, EC 2.1.2.1). Catalysed by glycine hydroxymethyltransferase: glyA.
- Uroporphyrinogen I <=> Coproporphyrinogen I. Uroporphyrinogen I <=> Coproporphyrinogen I + 4 CO2 (R04972, EC 4.1.1.37). Catalysed by uroporphyrinogen decarboxylase: hemE.
- Protoporphyrin <=> Magnesium protoporphyrin. ATP + Protoporphyrin + Magnesium cation + H2O <=> ADP + Orthophosphate + Magnesium protoporphyrin + 2 H+ (R03877, EC 6.6.1.1). Catalysed by magnesium chelatase subunit D: bchI_2 (MPHLCCUG_03211); magnesium chelatase subunit I: bchI_1 (MPHLCCUG_00944).
- Heme <=> Heme O. Heme + H2O + trans,trans-Farnesyl diphosphate <=> Heme O + Diphosphate (R07411, EC 2.5.1.141). Catalysed by heme o synthase: ctaB (MPHLCCUG_02895).
- Heme O <=> Heme A. Heme O + H2O + 2 Acceptor <=> Heme A + 2 Reduced acceptor (R07412, EC 1.17.99.9). Catalysed by heme a synthase: ctaA (MPHLCCUG_02892).
- Hydroxyproline <=> L-1-Pyrroline-3-hydroxy-5-carboxylate. Hydroxyproline + NAD+ <=> L-1-Pyrroline-3-hydroxy-5-carboxylate + NADH + H+ (R03291, EC 1.5.1.2). Catalysed by pyrroline-5-carboxylate reductase: proC.
- Hydroxyproline <=> L-1-Pyrroline-3-hydroxy-5-carboxylate. Hydroxyproline + NADP+ <=> L-1-Pyrroline-3-hydroxy-5-carboxylate + NADPH + H+ (R03293, EC 1.5.1.2). Catalysed by pyrroline-5-carboxylate reductase: proC.
- alpha-D-Ribose 1-phosphate <=> D-Ribose 5-phosphate (R01057, EC 5.4.2.2). Catalysed by phosphoglucomutase: pgm.
- UMP <=> UTP. UTP + H2O <=> UMP + Diphosphate (R00662, EC 3.6.1.9, 3.6.1.-). Catalysed by nucleoside triphosphate diphosphatase: mazG; nucleoside triphosphate pyrophosphatase: yhdE.
- UMP <=> Uridine. UMP + H2O <=> Uridine + Orthophosphate (R00963, EC 3.1.3.5). Catalysed by 5'-nucleotidase: MPHLCCUG_01997; 5'-nucleotidase: nagD_1.
- UMP <=> Uracil. UMP + Diphosphate <=> Uracil + 5-Phospho-alpha-D-ribose 1-diphosphate (R00966, EC 2.4.2.9). Catalysed by uracil phosphoribosyltransferase: upp (MPHLCCUG_01518); pyrimidine operon attenuation protein / uracil phosphoribosyltransferase: pyrR (MPHLCCUG_02944).
- Thiamin diphosphate <=> Thiamin monophosphate. Thiamin diphosphate + H2O <=> Thiamin monophosphate + Orthophosphate (R00615, EC 3.6.1.-). Catalysed by ribosome biogenesis GTPase / thiamine phosphate phosphatase: rsgA.
- Thiamin diphosphate <=> Thiamin triphosphate. Thiamin diphosphate + ADP <=> Thiamin triphosphate + AMP (R11319, EC 2.7.4.3). Catalysed by adenylate kinase: adk.
